Nicotinate and nicotinamide metabolism in Ligilactobacillus ruminis ATCC 25644
Subsystem of 525362.39 (emmamglass/ProbioticsAndWomensHealth), a genome-scale metabolic model of Ligilactobacillus ruminis ATCC 25644. It holds 14 reactions and 20 genes.
The model file names no subsystems; reactions are grouped by the subsystem or pathway that their identifiers have in BiGG, VMH, KEGG or MetaCyc, so a group may be only a fragment of its pathway.
Gene identifiers with a prefix, such as lrm:LRC_05330, appear to be sequence matches in KEGG and can belong to other species.

- O2 + L-Aspartate → Iminoaspartate + H2O2 in the cytosol. L-Aspartate Oxidase (EC 1.4.3.16), encoded by lrm:LRC_05330.
- Glycerone-phosphate + Iminoaspartate → 2 H2O + Phosphate + H+ + Quinolinate in the cytosol. Quinolinate Synthase (EC 2.5.1.72), encoded by saga:M5M_19155 or lrm:LRC_05320.
- ATP + NAD ⇌ NADP + ADP + H+ in the cytosol. Rxnbwi-19.X (EC 2.7.1.23), encoded by lrm:LRC_07690.
- Maleate + NH3 ⇌ Maleamate + H2O in the cytosol. Maleamate Amidohydrolase (EC 3.5.1.107), encoded by gdi:GDI2694.
- N-Ribosylnicotinamide + H2O → Nicotinamide + beta-D-Ribofuranose + H+ in the cytosol. N-ribosylnicotinamide ribohydrolase (EC 3.2.2.-, 3.2.2.1), encoded by ppe:PEPE_0161 or lrm:LRC_19200 or lrm:LRC_11720.
- H2O + Nicotinamide ⇌ NH3 + Niacin in the cytosol. Nicotinamidase (EC 3.5.1.19, 3.5.1.4), encoded by tep:TepRe1_1603.
- PPi + Nicotinate ribonucleotide ⇌ Niacin + PRPP in the cytosol. Nicotinate Phosphoribosyltransferase (EC 2.4.2.11), encoded by aaxa:NCTC10138_01451 or lrm:LRC_00690.
- Nicotinamide ribonucleotide + ATP ⇌ NAD + PPi in the cytosol. Atp:Nicotinamide-Nucleotide Adenylyltransferase, Nucleus (EC 2.7.7.1, 2.7.7.18), encoded by mul:MUL_3692 or smf:Smon_0517 or mtai:Mtai_v1c02510 or scq:SCULI_v1c07160 or lrm:LRC_10760 or bagr:BA6348_21110.
- Nicotinate ribonucleotide + ATP → Deamido-NAD + PPi in the cytosol. Atp:Nicotinamide-Nucleotide Adenylyltransferase, Nucleus (EC 2.7.7.1, 2.7.7.18), encoded by mul:MUL_3692 or smf:Smon_0517 or mtai:Mtai_v1c02510 or scq:SCULI_v1c07160 or lrm:LRC_10760 or bagr:BA6348_21110.
- ATP + NH3 + Deamido-NAD → NAD + PPi + AMP + 2 H+ in the cytosol. Nad(+) Synthetase (EC 6.3.1.5, 6.3.5.1), encoded by lrm:LRC_03810.
- ATP + N-Ribosylnicotinamide ⇌ ADP + H+ + Nicotinamide ribonucleotide in the cytosol. ATP:N-ribosylnicotinamide 5'-phosphotransferase (EC 2.7.1.22), encoded by smf:Smon_0517 or bagr:BA6348_21110.
- H2O + Nicotinamide ribonucleotide ⇌ Phosphate + N-Ribosylnicotinamide in the cytosol. Nicotinamide ribonucleotide phosphohydrolase (EC 3.1.3.5), encoded by bana:BARAN1_0251.
- H2O + Nicotinamide ribonucleotide ⇌ NH3 + Nicotinate ribonucleotide in the cytosol. Nicotinamide-D-ribonucleotide amidohydrolase (EC 3.5.1.42), encoded by lrm:LRC_07860.
- H2O + Nicotinate ribonucleotide → Nicotinate D-ribonucleoside + Phosphate in the cytosol. Nicotinate D-ribonucleotide phosphohydrolase (EC 3.1.3.5), encoded by bana:BARAN1_0251.

Genes: ppe:PEPE_0161, lrm:LRC_19200, lrm:LRC_11720, mul:MUL_3692, smf:Smon_0517, mtai:Mtai_v1c02510, scq:SCULI_v1c07160, lrm:LRC_10760, bagr:BA6348_21110, lrm:LRC_05330, bana:BARAN1_0251, lrm:LRC_07860, saga:M5M_19155, lrm:LRC_05320, lrm:LRC_03810, aaxa:NCTC10138_01451, lrm:LRC_00690, lrm:LRC_07690, gdi:GDI2694, tep:TepRe1_1603